Nitrogen metabolism in an organism or community that the file does not name
Subsystem of bin5.mdl (vicru93/Community-scale-metabolic-modelling-in-AD), a genome-scale metabolic model of an organism or community that the file does not name. It holds 7 reactions and 6 genes.
The model file names no subsystems; reactions are grouped by the subsystem or pathway that their identifiers have in BiGG, VMH, KEGG or MetaCyc, so a group may be only a fragment of its pathway.

1. nitrous-oxide:NAD+ oxidoreductase (rxn01806_c0), EC 1.7.1.14
   NADH [cytosol] + H+ [cytosol] + 2 NO [extracellular space] -> H2O [cytosol] + NAD [cytosol] + Nitrous oxide [extracellular space]
   Genes: bin5_SPAdes_re-assembly_contigs.fa_assembly.RAST.CDS.733_mRNA and bin5_SPAdes_re-assembly_contigs.fa_assembly.RAST.CDS.733

2. ammonium-hydroxide:NADP+ oxidoreductase (rxn00568_c0), EC 1.6.6.-, 1.7.1.15, 1.7.1.4
   3 NADH + 5 H+ + Nitrite -> 2 H2O + 3 NAD + NH3  (cytosol)
   Genes: bin5_SPAdes_re-assembly_contigs.fa_assembly.RAST.CDS.151 and bin5_SPAdes_re-assembly_contigs.fa_assembly.RAST.CDS.151_mRNA

3. ammonia:NAD+ oxidoreductase (rxn00109_c0), EC 1.7.1.10, 1.7.99.1
   H2O + NAD + NH3 <-> NADH + 2 H+ + Hydroxylamine  (cytosol)
   Genes: bin5_SPAdes_re-assembly_contigs.fa_assembly.RAST.CDS.42 and bin5_SPAdes_re-assembly_contigs.fa_assembly.RAST.CDS.42_mRNA

4. Nitrite reductase (NAD(P)H) (rxn00569_c0), EC 1.7.1.4
   3 NADPH + 5 H+ + Nitrite -> 2 H2O + 3 NADP + NH3  (cytosol)
   Genes: bin5_SPAdes_re-assembly_contigs.fa_assembly.RAST.CDS.151 and bin5_SPAdes_re-assembly_contigs.fa_assembly.RAST.CDS.151_mRNA

5. carbamate hydro-lyase (rxn05064_c0), EC 4.2.1.104, 3.5.1.110
   2 H+ + Carbamate -> CO2 + NH3  (cytosol)

6. carbonate hydro-lyase (carbon-dioxide-forming) (rxn00102_c0), EC 4.2.1.1
   H2O + CO2 -> H+ + H2CO3  (cytosol)

7. nitrite Reductase (Ubiquinole-8, periplasm) (rxn13647_c0)
   2 H+ + Nitrite + 3 Ubiquinol-8 -> 2 H2O + NH3 + 3 Ubiquinone-8  (cytosol)

Genes: bin5_SPAdes_re-assembly_contigs.fa_assembly.RAST.CDS.733_mRNA, bin5_SPAdes_re-assembly_contigs.fa_assembly.RAST.CDS.733, bin5_SPAdes_re-assembly_contigs.fa_assembly.RAST.CDS.151, bin5_SPAdes_re-assembly_contigs.fa_assembly.RAST.CDS.151_mRNA, bin5_SPAdes_re-assembly_contigs.fa_assembly.RAST.CDS.42, bin5_SPAdes_re-assembly_contigs.fa_assembly.RAST.CDS.42_mRNA